One subsystem of AGORA2 Staphylococcus aureus subsp aureus CBD 635, a genome-scale metabolic model of Staphylococcus aureus subsp aureus CBD 635, version 2.01: 33 reactions and 26 genes.

- 2-methylbutanoyl-CoA(4-) + dihydrolipoamide <-> S-(2-Methylbutanoyl)-dihydrolipoamide + CoA in the cytosol. (S)-2-methylbutanoyl-CoA:enzyme N6-(dihydrolipoyl)lysine S-(2-methylbutanoyl)transferase (EC 2.3.1.168), encoded by L230_RS21515.
- dihydrolipoamide + Isovaleryl-CoA <-> S-(2-Methylbutanoyl)-dihydrolipoamide + CoA in the cytosol. 3-methylbutanoyl-CoA:enzyme N6-(dihydrolipoyl)lysine (EC 2.3.1.168), encoded by L230_RS21515.
- 2-Methyl-1-hydroxybutyl-TPP + lipoamide <-> S-(2-Methylbutanoyl)-dihydrolipoamide + Thiamine diphosphate in the cytosol. LPAMMBT2 (EC 1.2.4.4), encoded by L230_RS21505 and L230_RS21510.
- 3-methyl-2-oxobutanoate + H+ + Thiamine diphosphate -> 2-Methyl-1-hydroxypropyl-TPP + CO2 in the cytosol. Branched-chain alpha-keto acid dehydrogenase, E1 component, beta subunit (EC 1.2.4.4), encoded by L230_RS21510 and L230_RS21505.
- 2-Methyl-1-hydroxypropyl-TPP + lipoamide <-> S-(2-Methylpropanoyl)-dihydrolipoamide + Thiamine diphosphate in the cytosol. LPAMMPT (EC 1.2.4.4), encoded by L230_RS21510 and L230_RS21505.
- dihydrolipoamide + isobutyryl-CoA(4-) <-> S-(2-Methylpropanoyl)-dihydrolipoamide + CoA in the cytosol. 2-methylpropanoyl-coa[c]:enzyme N6-(dihydrolipoyl)lysine (EC 2.3.1.168), encoded by L230_RS21515.
- 3-methyl-2-oxopentanoate + H+ + Thiamine diphosphate -> 2-Methyl-1-hydroxybutyl-TPP + CO2 in the cytosol. 3 methyl 2 oxopentanoate decarboxylase (EC 1.2.4.4), encoded by L230_RS21505 and L230_RS21510.
- 4-methyl-2-oxopentanoate + H+ + Thiamine diphosphate -> 3-Methyl-1-hydroxybutyl-TPP + CO2 in the cytosol. 4-methyl-2-oxopentanoate decarboxylase (EC 1.2.4.4), encoded by L230_RS21510 and L230_RS21505.
- 3-Methyl-1-hydroxybutyl-TPP + lipoamide <-> S-(3-Methylbutanoyl)-dihydrolipoamide + Thiamine diphosphate in the cytosol. LPAMMBT (EC 1.2.4.4), encoded by L230_RS21505 and L230_RS21510.
- 2-Oxobutanoate + Hydroxy ethyl Thiamin diphosphate <-> (S)-2-Aceto-2-hydroxybutanoate + Thiamine diphosphate in the cytosol. (S)-2-Aceto-2-hydroxybutanoate pyruvate-lyase (carboxylating) (EC 2.2.1.6), encoded by 1331008.3.1088_7.peg or 1331008.3.1089_6.peg.
- (S)-2-Aceto-2-hydroxybutanoate <-> (R)-3-Hydroxy-3-methyl-2-oxopentanoate in the cytosol. (S)-2-Aceto-2-hydroxybutanoate isomerase (EC 1.1.1.86, 5.4.99.3), encoded by L230_RS20290.
- (R)-2,3-Dihydroxy-3-methylpentanoate + NADP+ <-> (R)-3-Hydroxy-3-methyl-2-oxopentanoate + H+ + NADPH in the cytosol. (R)-2,3-Dihydroxy-3-methylpentanoate:NADP+ oxidoreductase (EC 1.1.1.86), encoded by L230_RS20290.
- (S)-2-Aceto-2-hydroxybutanoate + H+ + NADPH <-> (R)-2,3-Dihydroxy-3-methylpentanoate + NADP+ in the cytosol. ketol-acid reductoisomerase (2-Acetolactate) (EC 1.1.1.86), encoded by 1331008.3.1087.peg.
- (R)-2,3-Dihydroxy-3-methylpentanoate -> 3-methyl-2-oxopentanoate + H2O in the cytosol. Dihydroxy-acid dehydratase (2,3-dihydroxy-3-methylpentanoate) (EC 4.2.1.9), encoded by 1331008.3.1090.peg.
- 2-Oxoglutarate + L-isoleucine <-> 3-methyl-2-oxopentanoate + L-glutamate in the cytosol. Isoleucine Transaminase (EC 2.6.1.42), encoded by 1331008.3.2117_18.peg.
- 2-Oxoglutarate + L-leucine <-> 4-methyl-2-oxopentanoate + L-glutamate in the cytosol. Leucine Transaminase (EC 2.6.1.42, 2.6.1.6, 2.6.1.67), encoded by 1331008.3.2117_18.peg.
- 2-Oxoglutarate + L-valine <-> 3-methyl-2-oxobutanoate + L-glutamate in the cytosol. Valine Transaminase (EC 2.6.1.42, 2.6.1.6), encoded by 1331008.3.2117_18.peg.
- 3-Carboxy-3-hydroxy-4-methylpentanoate + CoA + H+ <-> 3-methyl-2-oxobutanoate + Acetyl-CoA + H2O in the cytosol. 3-methyl-2-oxobutanoate synthase (EC 2.3.3.13, 4.1.3.12), encoded by 1331008.3.1086.peg.
- H+ + Pyruvate + Thiamine diphosphate -> CO2 + Hydroxy ethyl Thiamin diphosphate in the cytosol. pyruvatethiamin diphosphate acetaldehydetransferase (EC 2.2.1.6), encoded by L230_RS22180 or (L230_RS20300 and L230_RS20295) or L230_RS16075 or (L230_RS26905 and L230_RS26900).
- (S)-2-Acetolactate + Thiamine diphosphate <-> Hydroxy ethyl Thiamin diphosphate + Pyruvate in the cytosol. 2-Acetolactate pyruvate-lyase (carboxylating) (EC 2.2.1.6), encoded by 1331008.3.1088_7.peg or 1331008.3.1089_6.peg.
- S-Acetyldihydrolipoamide + Thiamine diphosphate -> Hydroxy ethyl Thiamin diphosphate + lipoamide in the cytosol. Lipoamide synthase (EC 1.2.4.1), encoded by L230_RS26905 and L230_RS26900.
- 2 2-methylbutanoyl-CoA(4-) + O2 -> 2 2-methylcrotonoyl-CoA(4-) + 2 H2O in the cytosol. (S)-2-methylbutanoyl-CoA:oxygen 2,3-oxidoreductase (EC 1.3.8.1), encoded by L230_RS16435 or L230_RS22115.
- (R)-2,3-Dihydroxy-3-methylbutanoate -> 3-methyl-2-oxobutanoate + H2O in the cytosol. dihydroxy-acid dehydratase (2,3-dihydroxy-3-methylbutanoate) (EC 4.2.1.9), encoded by 1331008.3.1090.peg.
- 3-hydroxy-2-methylpropanoate + NAD+ -> 2-methyl-3-oxopropanoate + H+ + NADH in the cytosol. 3 hydroxyisobutyrate dehydrogenase (EC 1.1.1.31), encoded by L230_RS22390 or L230_RS16740.
- D-erythro-3-Methylmalate + NAD+ -> 2-Oxobutanoate + CO2 + NADH in the cytosol. (2R,3S)-3-methylmalate:NAD+ oxidoreductase, encoded by 1331008.3.1085.peg.
- 3-Carboxy-2-hydroxy-4-methylpentanoate + NAD+ <-> 3-Carboxy-4-methyl-2-oxopentanoate + H+ + NADH in the cytosol. 3-isopropylmalate dehydrogenase (EC 1.1.1.85), encoded by 1331008.3.1085.peg.
- 3-Carboxy-4-methyl-2-oxopentanoate + H+ -> 4-methyl-2-oxopentanoate + CO2 in the cytosol. 2-Oxo-4-methyl-3-carboxypentanoate decarboxylation (EC 1.1.1.85), no gene assigned.
- 3-Carboxy-2-hydroxy-4-methylpentanoate <-> 2-Isopropylmaleate + H2O in the cytosol. 3-isopropylmalate dehydratase (EC 4.2.1.33), encoded by 1331008.3.1083_16.peg or 1331008.3.1084_15.peg.
- 2-Isopropylmaleate + H2O <-> 3-Carboxy-3-hydroxy-4-methylpentanoate in the cytosol. 2-isopropylmalate hydratase (EC 4.2.1.33), encoded by 1331008.3.1083_16.peg or 1331008.3.1084_15.peg.
- (R)-2,3-Dihydroxy-3-methylbutanoate + NADP+ <-> (S)-2-Acetolactate + H+ + NADPH in the cytosol. ketol-acid reductoisomerase (2,3-dihydroxy-3-methylbutanoate) (EC 1.1.1.86), encoded by 1331008.3.1087.peg.
- (S)-2-Acetolactate <-> 2-Oxo-3-hydroxyisovalerate in the cytosol. (S)-2-Acetolactate isomerase (EC 5.4.99.3, 1.1.1.86), encoded by 1331008.3.1087.peg.
- (R)-2,3-Dihydroxy-3-methylbutanoate + NADP+ <-> 2-Oxo-3-hydroxyisovalerate + H+ + NADPH in the cytosol. ketol-acid reductoisomerase (2,3-dihydroxy-3-methylbutanoate) (EC 1.1.1.86), encoded by 1331008.3.1087.peg.
- 2-methylacetoacetyl-CoA(4-) + CoA -> Acetyl-CoA + Propanoyl-CoA in the cytosol. 2-Methylacetyl-CoA thiolase (EC 2.3.1.16), encoded by L230_RS22385 or L230_RS17735 or L230_RS22970.

Genes: L230_RS20290, L230_RS21515, L230_RS21510, L230_RS21505, 1331008.3.1086.peg, 1331008.3.1088_7.peg, 1331008.3.1089_6.peg, L230_RS22180, L230_RS20300, L230_RS20295, L230_RS16075, L230_RS26905, L230_RS26900, L230_RS16435, L230_RS22115, 1331008.3.1087.peg, 1331008.3.1090.peg, L230_RS22390, L230_RS16740, 1331008.3.2117_18.peg, 1331008.3.1085.peg, 1331008.3.1083_16.peg, 1331008.3.1084_15.peg, L230_RS22385, L230_RS17735, L230_RS22970

Subsystem: Valine, leucine, and isoleucine metabolism